Fructose and mannose metabolism - Mycobacterium tuberculosis variant bovis BCG ATCC 35743
KEGG pathway mbx00051
Organism: Mycobacterium tuberculosis variant bovis BCG ATCC 35743 (Prokaryotes > Bacteria > Actinomycetota > Mycobacterium)
The steps and any description are KEGG's general ones. This genome's genes are matched to them by orthology.
Only part of this genome's gene assignments is listed here.
Class: Metabolism > Carbohydrate metabolism

GDP-Man biosynthesis, Fru-6P => GDP-Man (module M01000, complete in this genome)
Step 1: D-Fructose 6-phosphate <=> D-Mannose 6-phosphate. D-Mannose 6-phosphate <=> D-Fructose 6-phosphate (R00772, EC 5.3.1.8). Catalysed by mannose-6-phosphate isomerase: BCGT_3122.
Step 2: D-Mannose 6-phosphate <=> D-Mannose 1-phosphate (R01818, EC 5.4.2.8). Catalysed by phosphomannomutase: BCGT_3124, BCGT_3170.
Step 3: D-Mannose 1-phosphate => GDP-mannose. GTP + D-Mannose 1-phosphate <=> Diphosphate + GDP-mannose (R00885, EC 2.7.7.13). Catalysed by mannose-1-phosphate guanylyltransferase: BCGT_3132.

GDP-D-Rha biosynthesis, GDP-Man => GDP-D-Rha (module M01018, partly present)
Step 1: GDP-mannose => GDP-4-dehydro-6-deoxy-D-mannose. Reaction R00888.
Step 2: GDP-4-dehydro-6-deoxy-D-mannose <=> GDP-6-deoxy-D-mannose. GDP-6-deoxy-D-mannose + NAD+ <=> GDP-4-dehydro-6-deoxy-D-mannose + NADH + H+ (R03397, EC 1.1.1.281). Catalysed by GDP-4-dehydro-6-deoxy-D-mannose reductase: BCGT_3909. Alternatively: GDP-6-deoxy-D-mannose + NADP+ <=> GDP-4-dehydro-6-deoxy-D-mannose + NADPH + H+ (R03399, EC 1.1.1.281). Catalysed by GDP-4-dehydro-6-deoxy-D-mannose reductase: BCGT_3909.

Further reactions
  D-Fructose 6-phosphate => D-Fructose 1,6-bisphosphate. ATP + D-Fructose 6-phosphate <=> ADP + D-Fructose 1,6-bisphosphate (R00756, EC 2.7.1.11). Catalysed by 6-phosphofructokinase 2: BCGT_1848; ATP-dependent phosphofructokinase / diphosphate-dependent phosphofructokinase: BCGT_2853.
  D-Fructose 1,6-bisphosphate => D-Fructose 6-phosphate. D-Fructose 1,6-bisphosphate + H2O <=> D-Fructose 6-phosphate + Orthophosphate (R00762, EC 3.1.3.11). Catalysed by fructose-1,6-bisphosphatase II: BCGT_0928.
  D-Fructose 6-phosphate <=> D-Fructose 1,6-bisphosphate. Diphosphate + D-Fructose 6-phosphate <=> Orthophosphate + D-Fructose 1,6-bisphosphate (R00764, EC 2.7.1.90). Catalysed by ATP-dependent phosphofructokinase / diphosphate-dependent phosphofructokinase: BCGT_2853.
  D-Fructose 1,6-bisphosphate <=> D-Glyceraldehyde 3-phosphate. D-Fructose 1,6-bisphosphate <=> Glycerone phosphate + D-Glyceraldehyde 3-phosphate (R01068, EC 4.1.2.13). Catalysed by fructose-bisphosphate aldolase, class II: BCGT_0132.
  D-Glyceraldehyde 3-phosphate <=> Glycerone phosphate (R01015, EC 5.3.1.1). Catalysed by triosephosphate isomerase (TIM): BCGT_1268.
  D-Fructose 1-phosphate <=> Glycerone phosphate + D-Glyceraldehyde (R02568, EC 4.1.2.13). Catalysed by fructose-bisphosphate aldolase, class II: BCGT_0132.
  L-Fuculose 1-phosphate => (S)-Lactaldehyde + Glycerone phosphate. L-Fuculose 1-phosphate <=> Glycerone phosphate + (S)-Lactaldehyde (R02262, EC 4.1.2.17). Catalysed by L-fuculose-phosphate aldolase: BCGT_0521.
  D-Allose 6-phosphate <=> D-Allulose 6-phosphate (R09030, EC 5.3.1.6). Catalysed by ribose 5-phosphate isomerase B: BCGT_2298.

Modules complete in this genome
  GDP-Man biosynthesis, Fru-6P => GDP-Man (M01000)
